Primary amine metabolism in Escherichia coli KTE104
Subsystem of AGORA2 Escherichia coli KTE104, a genome-scale metabolic model of Escherichia coli KTE104, version 2.01. It holds 4 reactions and 7 genes.

1. N-Methyl-2-oxoglutaramate methylamidohydrolase
   H2O + N-Methyl-2-oxoglutaramate ⇌ 2-Oxoglutarate + methylammonium  (cytosol)
   Genes: WP_001297937.1 or WI5_RS04975 or WP_001350194.1

2. Octopamine hydro-lyase (deaminating)
   p-Hydroxyphenylethanolamine ⇌ (4-hydroxyphenyl)acetaldehyde + Ammonium  (cytosol)
   Genes: WP_001296250.1 or WI5_RS13200

3. NADH:trimethylamine-N-oxide oxidoreductase, irreversible
   FAD + H2O + trimethylamine → FADH2 + H+ + Trimethylamine N-oxide  (cytosol)
   Genes: WI5_RS15620 or WI5_RS20450

4. NADH:trimethylamine-N-oxide oxidorductase, irreversible
   2 H+ + NADH + Trimethylamine N-oxide → H2O + NAD+ + trimethylamine  (cytosol)
   Genes: WI5_RS15620 or WI5_RS20450

Genes: WI5_RS15620, WI5_RS20450, WP_001297937.1, WI5_RS04975, WP_001350194.1, WP_001296250.1, WI5_RS13200